One subsystem of Model Exported from COBRA Toolbox (emilpaulitz/PCM), a genome-scale metabolic model of an organism or community that the file does not name: 52 reactions and 24 genes.

- H2O, water + Sucrose 6-phosphate => D-Glucose 6-phosphate + D-Fructose in the chloroplast. sucrose 6-phosphate fructohydrolase, encoded by ATws_4_5G29190. Imported from aragem model, gpr from Uniprot
- D-Glucose 6-phosphate => D-Fructose 6-phosphate in the chloroplast. D-glucose-6-phosphate aldose-ketose-isomerase (EC 5.3.1.9), encoded by ATws_4_4G31790.
- UDP-Glucose + D-Fructose 6-phosphate => Uridine diphosphate + H+, proton + Sucrose 6'-phosphate in the chloroplast. UDP-glucose:D-fructose-6-phosphate 2-alpha-D-glucosyltransferase, no gene assigned. Evidence and GPR from Uniprot or BRENDA
- Adenosine 5-triphosphate + H+, proton + Glucose 1-phosphate => Diphosphate, Pyrophosphate + ADP-Glucose in the chloroplast. G1P adenylyltransferase (EC 2.7.7.27), encoded by At1g27680 and ATws_4_1G14510.
- Diphosphate, Pyrophosphate + UDP-Glucose => Uridine triphosphate + H+, proton + Glucose 1-phosphate in the chloroplast. UDPG pyrophosphorylase (reversible) (EC 2.7.7.9), encoded by ATws_4_3G51220.
- Uridine triphosphate + H+, proton + Glucose 1-phosphate => Diphosphate, Pyrophosphate + UDP-Glucose in the chloroplast. UDPG pyrophosphorylase (EC 2.7.7.9), encoded by ATws_4_3G51220.
- UDP-Glucose + Starch, X+1 glucose units => Uridine diphosphate + H+, proton + Starch, X+2 glucose units in the chloroplast. UDP-glucose:glycogen 4-alpha-D-glucosyltransferase (EC 2.4.1.242), encoded by ATws_4_1G39480.
- Adenosine 5-triphosphate + H+, proton + Glucose 1-phosphate => Diphosphate, Pyrophosphate + ADP-Glucose in the chloroplast. G1P adenylyltransferase (EC 2.7.7.27), encoded by At1g27680 and ATws_4_5G47110.
- H2O, water + ADP-Glucose => Adenosine 5-monophosphate + 2 H+, proton + Glucose 1-phosphate in the chloroplast. ADP-glucose glucose-1-phosphohydrolase, encoded by ATws_4_4G23020. Imported from aragem model, gpr from Uniprot
- Adenosine 5-triphosphate + H+, proton + Glucose 1-phosphate => Diphosphate, Pyrophosphate + ADP-Glucose in the chloroplast. G1P adenylyltransferase (EC 2.7.7.27), encoded by ATws_4_1G14510 and ATws_4_2G21380.
- H2O, water + ADP-Glucose => Adenosine 5-diphosphate + H+, proton + Starch, X+1 glucose units in the chloroplast. starch synthase (EC 2.4.1.21), encoded by ATws_4_3G10200.
- Adenosine 5-triphosphate + H+, proton + Glucose 1-phosphate => Diphosphate, Pyrophosphate + ADP-Glucose in the chloroplast. G1P adenylyltransferase (EC 2.7.7.27), encoded by ATws_4_1G14510 and ATws_4_5G26730.
- H2O, water + ADP-Glucose => Adenosine 5-diphosphate + H+, proton + Starch, X+1 glucose units in the chloroplast. starch synthase (EC 2.4.1.21), encoded by ATws_4_4G25760.
- Adenosine 5-triphosphate + H+, proton + Glucose 1-phosphate => Diphosphate, Pyrophosphate + ADP-Glucose in the chloroplast. G1P adenylyltransferase (EC 2.7.7.27), encoded by ATws_4_2G21380 and ATws_4_5G47110.
- H2O, water + ADP-Glucose => Adenosine 5-diphosphate + H+, proton + Starch, X+1 glucose units in the chloroplast. starch synthase (EC 2.4.1.21), encoded by ATws_4_5G30930.
- Adenosine 5-triphosphate + H+, proton + Glucose 1-phosphate => Diphosphate, Pyrophosphate + ADP-Glucose in the chloroplast. G1P adenylyltransferase (EC 2.7.7.27), encoded by ATws_4_5G26730 and ATws_4_5G47110.
- ADP-Glucose + Starch, X+1 glucose units => Adenosine 5-diphosphate + H+, proton + Starch, X+2 glucose units in the chloroplast. starch synthase (EC 2.4.1.21), encoded by ATws_4_3G10200.
- Adenosine 5-triphosphate + H+, proton + D-Fructose => Adenosine 5-diphosphate + D-Fructose 6-phosphate in the chloroplast. ATP:D-fructose 6-phosphotransferase, encoded by ATws_4_1G59590.
- D-Fructose 6-phosphate => D-Glucose 6-phosphate in the chloroplast. D-glucose-6-phosphate aldose-ketose-isomerase (reversible) (EC 5.3.1.9), encoded by ATws_4_4G31790.
- D-Glucose 6-phosphate => 2 H+, proton + Glucose 1-phosphate in the chloroplast. alpha-D-glucose 1,6-phosphomutase (reversible) (EC 5.4.2.2), encoded by ATws_4_5G50410.
- 2 H+, proton + Glucose 1-phosphate => D-Glucose 6-phosphate in the chloroplast. alpha-D-glucose 1,6-phosphomutase (EC 5.4.2.2), encoded by ATws_4_5G50410.
- Glucose 1-phosphate => beta-D-glucose 6-phosphate in the chloroplast. Phosphoglucomutase (reversible) (EC 5.4.2.2), encoded by ATws_4_5G50410.
- beta-D-glucose 6-phosphate => Glucose 1-phosphate in the chloroplast. Phosphoglucomutase (EC 5.4.2.2), encoded by ATws_4_5G50410.
- Glucose 1-phosphate + Starch, X+2 glucose units => Orthophosphate + Starch, X+3 glucose units in the chloroplast. 1,4-alpha-D-Glucan:orthophosphate alpha-D-glucosyltransferase (reversible) (EC 3.2.1.1, 2.4.1.1), encoded by ATws_4_1G62780.
- 2 Starch, X+3 glucose units => Glucose + Starch, X+5 glucose units in the chloroplast. disproportionating enzyme (EC 2.4.1.25), encoded by ATws_4_5G63220.
- H2O, water + Starch, X+5 glucose units => Maltose + Starch, X+3 glucose units in the chloroplast. amylase (EC 3.2.1.1, 3.2.1.2), encoded by At2g32290 and ATws_4_1G62780.
- Maltose + Starch, X+1 glucose units => Glucose + Starch, X+2 glucose units in the chloroplast. disproportionating enzyme (EC 2.4.1.25), encoded by ATws_4_5G63220.
- Maltose + Starch, X+2 glucose units => Glucose + Starch, X+3 glucose units in the chloroplast. disproportionating enzyme (EC 2.4.1.25), encoded by ATws_4_5G63220.
- Orthophosphate + Starch, X+3 glucose units => Glucose 1-phosphate + Starch, X+2 glucose units in the chloroplast. 1,4-alpha-D-Glucan:orthophosphate alpha-D-glucosyltransferase (EC 3.2.1.1, 2.4.1.1), encoded by ATws_4_1G62780.
- UDP-Glucose + Starch, X+2 glucose units => Uridine diphosphate + H+, proton + Starch, X+3 glucose units in the chloroplast. UDP-glucose:glycogen 4-alpha-D-glucosyltransferase (EC 2.4.1.242), encoded by ATws_4_1G39480.
- NDP + Starch, X+3 glucose units => NDP-glucose + Starch, X+2 glucose units in the chloroplast. NDP-glucose:1,4-alpha-D-glucan 4-alpha-D-glucosyltransferase (reversible) (EC 2.4.1.242), encoded by ATws_4_1G39480.
- NDP-glucose + Starch, X+1 glucose units => NDP + Starch, X+2 glucose units in the chloroplast. NDP-glucose:1,4-alpha-D-glucan 4-alpha-D-glucosyltransferase (EC 2.4.1.242), encoded by ATws_4_1G39480.
- NDP + Starch, X+2 glucose units => NDP-glucose + Starch, X+1 glucose units in the chloroplast. NDP-glucose:1,4-alpha-D-glucan 4-alpha-D-glucosyltransferase (reversible) (EC 2.4.1.242), encoded by ATws_4_1G39480.
- NDP-glucose + Starch, X+2 glucose units => NDP + Starch, X+3 glucose units in the chloroplast. NDP-glucose:1,4-alpha-D-glucan 4-alpha-D-glucosyltransferase (EC 2.4.1.242), encoded by ATws_4_1G39480.
- H2O, water + Starch, X+3 glucose units => Maltose + Starch, X+1 glucose units in the chloroplast. amylase (EC 3.2.1.1, 3.2.1.2), encoded by At2g32290 and ATws_4_1G62780.
- ADP-Glucose + Starch, X+1 glucose units => Adenosine 5-diphosphate + H+, proton + Starch, X+2 glucose units in the chloroplast. starch synthase (EC 2.4.1.21), encoded by ATws_4_4G25760.
- Orthophosphate + Starch, X+2 glucose units => Glucose 1-phosphate + Starch, X+1 glucose units in the chloroplast. (starch) phosphorylase (EC 3.2.1.1, 2.4.1.1), encoded by At3g46970 and ATws_4_1G62780.
- ADP-Glucose + Starch, X+1 glucose units => Adenosine 5-diphosphate + H+, proton + Starch, X+2 glucose units in the chloroplast. starch synthase (EC 2.4.1.21), encoded by ATws_4_5G30930.
- ADP-Glucose + Starch, X+2 glucose units => Adenosine 5-diphosphate + H+, proton + Starch, X+3 glucose units in the chloroplast. starch synthase (EC 2.4.1.21), encoded by ATws_4_3G10200.
- H2O, water + Starch, X+3 glucose units => Maltose + Starch, X+1 glucose units in the chloroplast. amylase (EC 3.2.1.1, 3.2.1.2), encoded by At4g15210 and ATws_4_1G62780.
- H2O, water + Starch, X+3 glucose units => Maltose + Starch, X+1 glucose units in the chloroplast. amylase (EC 3.2.1.1, 3.2.1.2), encoded by At4g17090 and ATws_4_1G62780.
- H2O, water + Starch, X+3 glucose units => Maltose + Starch, X+1 glucose units in the chloroplast. amylase (EC 3.2.1.1, 3.2.1.2), encoded by At5g18670 and ATws_4_1G62780.
- H2O, water + Starch, X+3 glucose units => Maltose + Starch, X+1 glucose units in the chloroplast. amylase (EC 3.2.1.1, 3.2.1.2), encoded by ATws_4_1G62780 and ATws_4_3G32910.
- H2O, water + Starch, X+3 glucose units => Maltose + Starch, X+1 glucose units in the chloroplast. amylase (EC 3.2.1.1, 3.2.1.2), encoded by ATws_4_1G62780 and ATws_4_4G10970.
- ADP-Glucose + Starch, X+2 glucose units => Adenosine 5-diphosphate + H+, proton + Starch, X+3 glucose units in the chloroplast. starch synthase (EC 2.4.1.21), encoded by ATws_4_4G25760.
- ADP-Glucose + Starch, X+2 glucose units => Adenosine 5-diphosphate + H+, proton + Starch, X+3 glucose units in the chloroplast. starch synthase (EC 2.4.1.21), encoded by ATws_4_5G30930.
- H2O, water + Starch, X+5 glucose units => Maltose + Starch, X+3 glucose units in the chloroplast. amylase (EC 3.2.1.1, 3.2.1.2), encoded by At4g15210 and ATws_4_1G62780.
- H2O, water + Starch, X+5 glucose units => Maltose + Starch, X+3 glucose units in the chloroplast. amylase (EC 3.2.1.1, 3.2.1.2), encoded by At4g17090 and ATws_4_1G62780.
- H2O, water + Starch, X+5 glucose units => Maltose + Starch, X+3 glucose units in the chloroplast. amylase (EC 3.2.1.1, 3.2.1.2), encoded by At5g18670 and ATws_4_1G62780.
- H2O, water + Starch, X+5 glucose units => Maltose + Starch, X+3 glucose units in the chloroplast. amylase (EC 3.2.1.1, 3.2.1.2), encoded by ATws_4_1G62780 and ATws_4_3G32910.
- H2O, water + Starch, X+5 glucose units => Maltose + Starch, X+3 glucose units in the chloroplast. amylase (EC 3.2.1.1, 3.2.1.2), encoded by ATws_4_1G62780 and ATws_4_4G10970.
- H2O, water + Sucrose 6'-phosphate => Orthophosphate + 2 H+, proton + Sucrose in the chloroplast. sucrose-6F-phosphate phosphohydrolase, no gene assigned. Evidence and GPR from Uniprot or BRENDA

Subsystem: Starch and sucrose metabolism